Pseudomonas_aeruginosa_S86968_SEED_model (liaochen1988/Source_code_for_Pseudomonas_Metabolomics_Paper): Thiamine metabolism
Organism: Pseudomonas aeruginosa
6 reactions and 5 genes.
The model file names no subsystems; reactions are grouped by the subsystem or pathway that their identifiers have in BiGG, VMH, KEGG or MetaCyc, so a group may be only a fragment of its pathway.

- ATP + Toxopyrimidine <-> ADP + H+ + 4-Amino-5-phosphomethyl-2-methylpyrimidine in the cytosol_0. ATP:4-amino-5-hydroxymethyl-2-methylpyrimidine 5-phosphotransferase (EC 2.7.1.49), encoded by fig|287.6631.peg.1067.
- ATP + H+ + 4-Amino-5-phosphomethyl-2-methylpyrimidine <-> ADP + 4-Amino-2-methyl-5-diphosphomethylpyrimidine in the cytosol_0. ATP:4-amino-2-methyl-5-phosphomethylpyrimidine phosphotransferase (EC 2.7.4.7), encoded by fig|287.6631.peg.1067.
- 4-Methyl-5--2-phosphoethyl-thiazole + 4-Amino-2-methyl-5-diphosphomethylpyrimidine <-> PPi + Thiamine phosphate in the cytosol_0. 2 methyl 4 amino 5 hydroxymethylpyrimidine diphosphate 4 methyl 5 2 phosphoethyl thiazole 2 methyl 4 aminopyridine 5 methenyltransferase (EC 2.5.1.3), encoded by fig|287.6631.peg.1066.
- ATP + H+ + Thiamine phosphate <-> ADP + TPP in the cytosol_0. ATP:thiamin-phosphate phosphotransferase (EC 2.7.4.16), encoded by fig|287.6631.peg.991.
- Glycine -> 3 H+ + Iminoglycine in the cytosol_0. glycine oxidase (EC 1.4.3.19), encoded by fig|287.6631.peg.5409.
- Pyruvate + H+ + Glyceraldehyde3-phosphate -> CO2 + 1-deoxy-D-xylulose5-phosphate in the cytosol_0. 1-Deoxy-D-xylulose-5-phosphate pyruvate-lyase (carboxylating) (EC 2.2.1.7), encoded by fig|287.6631.peg.998.